Pathway: RNA polymerase - Microbacterium sp. PAMC21962
KEGG pathway micp03020
Organism: Microbacterium sp. PAMC21962 (Prokaryotes > Bacteria > Actinomycetota > Microbacterium)
Projected from a reference pathway through KEGG orthologs, so not all of it need apply to this organism.
Only part of this genome's gene assignments is listed here.
Class: Genetic Information Processing > Transcription

[Genes]
  rpoZ (KY498_01760): DNA-directed RNA polymerase subunit omega [K03060; EC 2.7.7.6]
